Lysine degradation in Buchnera aphidicola (Cinara tujafilina)
Subsystem of Path2Models BMID000000140696, a genome-scale metabolic model of Buchnera aphidicola (Cinara tujafilina). It holds 2 reactions and 2 genes.
The model assigns no subsystems; reactions are grouped by the KEGG pathway of their KEGG reaction, so a group may be only a fragment of its pathway. Arrows are two-way because the pipeline did not curate directions.

1. 2-Oxoadipate:lipoamde 2-oxidoreductase(decarboxylating and acceptor-succinylating), EC 1.2.4.2
   2 H(+) + 2-oxoadipate(2-) + Enzyme N6-(lipoyl)lysine <=> CO(2) + [Dihydrolipoyllysine-residue succinyltransferase] S-glutaryldihydrolipoyllysine  (intracellular)
   Genes: BCTU_194

2. Glutaryl-CoA:dihydrolipoamide S-succinyltransferase, EC 2.3.1.61
   dihydrolipoylprotein + glutaryl-CoA(5-) <=> CoA + [Dihydrolipoyllysine-residue succinyltransferase] S-glutaryldihydrolipoyllysine  (intracellular)
   Genes: BCTU_195

Genes: BCTU_194, BCTU_195